A KEGG organism pathway
Organism: Planktomarina temperata (Prokaryotes > Bacteria > Alphaproteobacteria > Planktomarina) (part 4 of 8)
Projected from a reference pathway through KEGG orthologs, so not all of it need apply to this organism.

## Reaction sequence 51
(1) ADP <=> dADP. dADP + Thioredoxin disulfide + H2O <=> Thioredoxin + ADP (R02017, EC 1.17.4.1). Catalysed by ribonucleoside-diphosphate reductase alpha chain: nrdJ (RCA23_c17110), RCA23_c21080.
(2) dADP <=> dATP. ATP + dADP <=> ADP + dATP (R01137, EC 2.7.4.6). Catalysed by nucleoside-diphosphate kinase: ndk.
(3) New starting compound: GDP <=> dGDP. dGDP + Thioredoxin disulfide + H2O <=> GDP + Thioredoxin (R02019, EC 1.17.4.1). Catalysed by ribonucleoside-diphosphate reductase alpha chain: nrdJ, RCA23_c21080.
(4) dGDP <=> dGTP. ATP + dGDP <=> ADP + dGTP (R01857, EC 2.7.4.6). Catalysed by nucleoside-diphosphate kinase: ndk.
(5) New starting compound: CDP <=> dCDP. dCDP + Thioredoxin disulfide + H2O <=> Thioredoxin + CDP (R02024, EC 1.17.4.1). Catalysed by ribonucleoside-diphosphate reductase alpha chain: nrdJ, RCA23_c21080.
(6) dCDP <=> dCTP. ATP + dCDP <=> ADP + dCTP (R02326, EC 2.7.4.6). Catalysed by nucleoside-diphosphate kinase: ndk.
(7) New starting compound: UDP <=> dUDP. dUDP + Thioredoxin disulfide + H2O <=> Thioredoxin + UDP (R02018, EC 1.17.4.1). Catalysed by ribonucleoside-diphosphate reductase alpha chain: nrdJ, RCA23_c21080.
(8) dUDP <=> dUTP. ATP + dUDP <=> ADP + dUTP (R02331, EC 2.7.4.6). Catalysed by nucleoside-diphosphate kinase: ndk.

## Reaction sequence 52 (genes listed for only part of it)
(1) UDP-N-acetyl-alpha-D-glucosamine <=> UDP-3-O-(3-hydroxytetradecanoyl)-N-acetylglucosamine. (3R)-3-Hydroxytetradecanoyl-[acyl-carrier protein] + UDP-N-acetyl-alpha-D-glucosamine <=> Acyl-carrier protein + UDP-3-O-(3-hydroxytetradecanoyl)-N-acetylglucosamine (R04567, EC 2.3.1.129). Catalysed by UDP-N-acetylglucosamine acyltransferase: lpxA (RCA23_c15260).
(2) UDP-3-O-(3-hydroxytetradecanoyl)-N-acetylglucosamine <=> UDP-3-O-(3-hydroxytetradecanoyl)-D-glucosamine. UDP-3-O-(3-hydroxytetradecanoyl)-N-acetylglucosamine + H2O <=> UDP-3-O-(3-hydroxytetradecanoyl)-D-glucosamine + Acetate (R04587, EC 3.5.1.108). Catalysed by UDP-3-O-[3-hydroxymyristoyl] N-acetylglucosamine deacetylase: lpxC (RCA23_c10520).
(3) UDP-3-O-(3-hydroxytetradecanoyl)-D-glucosamine <=> UDP-2,3-bis(3-hydroxytetradecanoyl)glucosamine. UDP-3-O-(3-hydroxytetradecanoyl)-D-glucosamine + (3R)-3-Hydroxytetradecanoyl-[acyl-carrier protein] <=> UDP-2,3-bis(3-hydroxytetradecanoyl)glucosamine + Acyl-carrier protein (R04550, EC 2.3.1.191). Catalysed by UDP-3-O-[3-hydroxymyristoyl] glucosamine N-acyltransferase: lpxD (RCA23_c15010).
(4) UDP-2,3-bis(3-hydroxytetradecanoyl)glucosamine <=> Lipid X. UDP-2,3-bis(3-hydroxytetradecanoyl)glucosamine + H2O <=> UMP + Lipid X (R04549, EC 3.6.1.54). Catalysed by UDP-2,3-diacylglucosamine hydrolase: RCA23_c15270.
(5) UDP-2,3-bis(3-hydroxytetradecanoyl)glucosamine + Lipid X <=> Lipid A disaccharide. UDP-2,3-bis(3-hydroxytetradecanoyl)glucosamine + Lipid X <=> UDP + Lipid A disaccharide (R04606, EC 2.4.1.182). Catalysed by lipid-A-disaccharide synthase: lpxB (RCA23_c15280).
(6) Lipid A disaccharide <=> 2,3,2'3'-Tetrakis(3-hydroxytetradecanoyl)-D-glucosaminyl-1,6-beta-D-glucosamine 1,4'-bisphosphate. ATP + Lipid A disaccharide <=> ADP + 2,3,2'3'-Tetrakis(3-hydroxytetradecanoyl)-D-glucosaminyl-1,6-beta-D-glucosamine 1,4'-bisphosphate (R04657, EC 2.7.1.130). Catalysed by tetraacyldisaccharide 4'-kinase: lpxK (RCA23_c00420).
(7) 2,3,2'3'-Tetrakis(3-hydroxytetradecanoyl)-D-glucosaminyl-1,6-beta-D-glucosamine 1,4'-bisphosphate <=> 3-Deoxy-D-manno-octulosonyl-lipid IV(A). 2,3,2'3'-Tetrakis(3-hydroxytetradecanoyl)-D-glucosaminyl-1,6-beta-D-glucosamine 1,4'-bisphosphate + CMP-3-deoxy-D-manno-octulosonate <=> 3-Deoxy-D-manno-octulosonyl-lipid IV(A) + CMP (R04658, EC 2.4.99.12). Catalysed by 3-deoxy-D-manno-octulosonic-acid transferase: RCA23_c00410, waaA1 (RCA23_c02100), waaA2 (RCA23_c08950).
(8) 3-Deoxy-D-manno-octulosonyl-lipid IV(A) <=> KDO2-lipid IVA. 3-Deoxy-D-manno-octulosonyl-lipid IV(A) + CMP-3-deoxy-D-manno-octulosonate <=> KDO2-lipid IVA + CMP (R05074, EC 2.4.99.13). Catalysed by 3-deoxy-D-manno-octulosonic-acid transferase: RCA23_c00410, waaA1, waaA2.
(9) KDO2-lipid IVA <=> Lauroyl-KDO2-lipid IV(A). Reaction R05146. No gene is listed for this step.
(10) Lauroyl-KDO2-lipid IV(A) <=> KDO2-lipid A. Reaction R05075. No gene is listed for this step.

## Reaction sequence 53 (genes listed for only part of it)
(1) Malonyl-[acyl-carrier protein] <=> Malonyl-[acp] methyl ester. Reaction R09543. No gene is listed for this step.
(2) Malonyl-[acp] methyl ester <=> 3-Ketoglutaryl-[acp] methyl ester. Malonyl-[acp] methyl ester + Malonyl-[acyl-carrier protein] <=> 3-Ketoglutaryl-[acp] methyl ester + CO2 + Acyl-carrier protein (R10115, EC 2.3.1.179, 2.3.1.41). Catalysed by 3-oxoacyl-[acyl-carrier-protein] synthase I: fabB; 3-oxoacyl-[acyl-carrier-protein] synthase II: fabF2.
(3) 3-Ketoglutaryl-[acp] methyl ester <=> 3-Hydroxyglutaryl-[acp] methyl ester. 3-Ketoglutaryl-[acp] methyl ester + NADPH + H+ <=> 3-Hydroxyglutaryl-[acp] methyl ester + NADP+ (R10116, EC 1.1.1.100). Catalysed by 3-oxoacyl-[acyl-carrier protein] reductase: RCA23_c01280, fabG2, RCA23_c13770, fabG3.
(4) 3-Hydroxyglutaryl-[acp] methyl ester <=> Enoylglutaryl-[acp] methyl ester. 3-Hydroxyglutaryl-[acp] methyl ester <=> Enoylglutaryl-[acp] methyl ester + H2O (R10117, EC 4.2.1.59). Catalysed by 3-hydroxyacyl-[acyl-carrier-protein] dehydratase: fabZ.
(5) Enoylglutaryl-[acp] methyl ester <=> Glutaryl-[acp] methyl ester. Enoylglutaryl-[acp] methyl ester + NADPH + H+ <=> Glutaryl-[acp] methyl ester + NADP+ (R10118, EC 1.3.1.10). Catalysed by enoyl-[acyl-carrier protein] reductase I: fabI1, fabI2.
(6) Glutaryl-[acp] methyl ester <=> 3-Ketopimeloyl-[acp] methyl ester. Glutaryl-[acp] methyl ester + Malonyl-[acyl-carrier protein] <=> 3-Ketopimeloyl-[acp] methyl ester + CO2 + Acyl-carrier protein (R10119, EC 2.3.1.179, 2.3.1.41). Catalysed by 3-oxoacyl-[acyl-carrier-protein] synthase I: fabB; 3-oxoacyl-[acyl-carrier-protein] synthase II: fabF2.
(7) 3-Ketopimeloyl-[acp] methyl ester <=> 3-Hydroxypimeloyl-[acp] methyl ester. 3-Ketopimeloyl-[acp] methyl ester + NADPH + H+ <=> 3-Hydroxypimeloyl-[acp] methyl ester + NADP+ (R10120, EC 1.1.1.100). Catalysed by 3-oxoacyl-[acyl-carrier protein] reductase: RCA23_c01280, fabG2, RCA23_c13770, fabG3.
(8) 3-Hydroxypimeloyl-[acp] methyl ester <=> Enoylpimeloyl-[acp] methyl ester. 3-Hydroxypimeloyl-[acp] methyl ester <=> Enoylpimeloyl-[acp] methyl ester + H2O (R10121, EC 4.2.1.59). Catalysed by 3-hydroxyacyl-[acyl-carrier-protein] dehydratase: fabZ.
(9) Enoylpimeloyl-[acp] methyl ester <=> Pimeloyl-[acyl-carrier protein] methyl ester. Enoylpimeloyl-[acp] methyl ester + NADPH + H+ <=> Pimeloyl-[acyl-carrier protein] methyl ester + NADP+ (R10122, EC 1.3.1.10). Catalysed by enoyl-[acyl-carrier protein] reductase I: fabI1, fabI2.
(10) Pimeloyl-[acyl-carrier protein] methyl ester <=> Pimeloyl-[acyl-carrier protein]. Reaction R09725. No gene is listed for this step.

## Reaction sequence 54 (genes listed for only part of it)
(1) Phenylacetic acid <=> Phenylacetyl-CoA. ATP + Phenylacetic acid + CoA <=> AMP + Diphosphate + Phenylacetyl-CoA (R02539, EC 6.2.1.30). Catalysed by phenylacetate-CoA ligase: paaK (RCA23_c20510).
(2) Phenylacetyl-CoA <=> 2-(1,2-Epoxy-1,2-dihydrophenyl)acetyl-CoA. Phenylacetyl-CoA + Oxygen + NADPH + H+ <=> 2-(1,2-Epoxy-1,2-dihydrophenyl)acetyl-CoA + H2O + NADP+ (R09838, EC 1.14.13.149). Catalysed by ring-1,2-phenylacetyl-CoA epoxidase subunit PaaA: paaA (RCA23_c20450); ring-1,2-phenylacetyl-CoA epoxidase subunit PaaB: paaB (RCA23_c20440); ring-1,2-phenylacetyl-CoA epoxidase subunit PaaC: paaC (RCA23_c20430); ring-1,2-phenylacetyl-CoA epoxidase subunit PaaD: paaD (RCA23_c20420); ring-1,2-phenylacetyl-CoA epoxidase subunit PaaE: paaE (RCA23_c20410).
(3) 2-(1,2-Epoxy-1,2-dihydrophenyl)acetyl-CoA <=> 2-Oxepin-2(3H)-ylideneacetyl-CoA (R09837, EC 5.3.3.18). Catalysed by 2-(1,2-epoxy-1,2-dihydrophenyl)acetyl-CoA isomerase: RCA23_c14850, paaG (RCA23_c20480).
(4) 2-Oxepin-2(3H)-ylideneacetyl-CoA <=> 3-Oxo-5,6-dehydrosuberyl-CoA semialdehyde. 2-Oxepin-2(3H)-ylideneacetyl-CoA + H2O <=> 3-Oxo-5,6-dehydrosuberyl-CoA semialdehyde (R09836, EC 3.3.2.12). Catalysed by oxepin-CoA hydrolase / 3-oxo-5,6-dehydrosuberyl-CoA semialdehyde dehydrogenase: paaZ (RCA23_c20470).
(5) 3-Oxo-5,6-dehydrosuberyl-CoA semialdehyde <=> 3-Oxo-5,6-dehydrosuberyl-CoA. 3-Oxo-5,6-dehydrosuberyl-CoA semialdehyde + NADP+ + H2O <=> 3-Oxo-5,6-dehydrosuberyl-CoA + NADPH + H+ (R09820, EC 1.2.1.91). Catalysed by oxepin-CoA hydrolase / 3-oxo-5,6-dehydrosuberyl-CoA semialdehyde dehydrogenase: paaZ.
(6) 3-Oxo-5,6-dehydrosuberyl-CoA <=> 5-Carboxy-2-pentenoyl-CoA. 3-Oxo-5,6-dehydrosuberyl-CoA + CoA <=> 5-Carboxy-2-pentenoyl-CoA + Acetyl-CoA (R09839, EC 2.3.1.223). Catalysed by 2-(1,2-epoxy-1,2-dihydrophenyl)acetyl-CoA isomerase: RCA23_c14850, paaG.
(7) 5-Carboxy-2-pentenoyl-CoA <=> (3S)-3-Hydroxyadipyl-CoA. 5-Carboxy-2-pentenoyl-CoA + H2O <=> (3S)-3-Hydroxyadipyl-CoA (R06942, EC 4.2.1.17). Catalysed by 3-hydroxyacyl-CoA dehydrogenase / enoyl-CoA hydratase / 3-hydroxybutyryl-CoA epimerase: fadJ1.
(8) (3S)-3-Hydroxyadipyl-CoA <=> 3-Oxoadipyl-CoA. (3S)-3-Hydroxyadipyl-CoA + NAD+ <=> 3-Oxoadipyl-CoA + NADH + H+ (R06941, EC 1.1.1.35). Catalysed by 3-hydroxyacyl-CoA dehydrogenase / enoyl-CoA hydratase / 3-hydroxybutyryl-CoA epimerase: fadJ1.
(9) 3-Oxoadipyl-CoA <=> Succinyl-CoA. Reaction R00829. No gene is listed for this step.

## Reaction sequence 55 (genes listed for only part of it)
(1) Glycine <=> L-Serine. Reaction R00945 (glyA), as in step 1 of reaction sequence 25.
(2) L-Serine <=> Hydroxypyruvate. L-Serine + Glyoxylate <=> Hydroxypyruvate + Glycine (R00588, EC 2.6.1.45). Catalysed by alanine-glyoxylate transaminase / serine-glyoxylate transaminase / serine-pyruvate transaminase: sgaA1 (RCA23_c09760), sgaA2 (RCA23_c28310).
(3) Hydroxypyruvate <=> D-Glycerate. D-Glycerate + NAD+ <=> Hydroxypyruvate + NADH + H+ (R01388, EC 1.1.1.81). Catalysed by glyoxylate/hydroxypyruvate reductase: ghrA (RCA23_c25200).
(4) D-Glycerate <=> 2-Phospho-D-glycerate. D-Glycerate + ATP <=> 2-Phospho-D-glycerate + ADP (R08572, EC 2.7.1.165). Catalysed by glycerate 2-kinase: RCA23_c18670.
(5) 2-Phospho-D-glycerate <=> Phosphoenolpyruvate. Reaction R00658 (eno), as in step 2 of reaction sequence 10.
(6) Phosphoenolpyruvate <=> Oxaloacetate. Reaction R00345. No gene is listed for this step.
(7) Oxaloacetate <=> (S)-Malate. Reaction R00342 (mdh), as in step 10 of reaction sequence 4.
(8) (S)-Malate <=> L-Malyl-CoA. Reaction R01256. No gene is listed for this step.
(9) L-Malyl-CoA <=> Glyoxylate. Reaction R00473 (mclA), as in step 10 of reaction sequence 2.
(10) Glyoxylate <=> Glycine. Reaction R00588 (sgaA1, sgaA2), as in step 2 of reaction sequence 55.

## Reaction sequence 56 (genes listed for only part of it)
(1) L-Glutamate <=> L-Glutamyl-tRNA(Glu). tRNA(Glu) + L-Glutamate + ATP <=> L-Glutamyl-tRNA(Glu) + Diphosphate + AMP (R05578, EC 6.1.1.17). Catalysed by glutamyl-tRNA synthetase: gltX2 (RCA23_c14880), gltX1 (RCA23_c25100).
(2) L-Glutamyl-tRNA(Glu) <=> (S)-4-Amino-5-oxopentanoate. Reaction R04109. No gene is listed for this step.
(3) (S)-4-Amino-5-oxopentanoate <=> 5-Aminolevulinate. Reaction R02272. No gene is listed for this step.
(4) 5-Aminolevulinate <=> Porphobilinogen. 2 5-Aminolevulinate <=> Porphobilinogen + 2 H2O (R00036, EC 4.2.1.24). Catalysed by porphobilinogen synthase: hemB (RCA23_c15840).
(5) Porphobilinogen <=> Hydroxymethylbilane. 4 Porphobilinogen + H2O <=> Hydroxymethylbilane + 4 Ammonia (R00084, EC 2.5.1.61). Catalysed by hydroxymethylbilane synthase: hemC (RCA23_c29780).
(6) Hydroxymethylbilane <=> Uroporphyrinogen III. Hydroxymethylbilane <=> Uroporphyrinogen III + H2O (R03165, EC 4.2.1.75). Catalysed by uroporphyrinogen-III synthase: hemD (RCA23_c29470).
(7) Uroporphyrinogen III <=> Coproporphyrinogen III. Uroporphyrinogen III <=> Coproporphyrinogen III + 4 CO2 (R03197, EC 4.1.1.37). Catalysed by uroporphyrinogen decarboxylase: hemE (RCA23_c29770).
(8) Coproporphyrinogen III <=> Protoporphyrinogen IX. Coproporphyrinogen III + Oxygen <=> Protoporphyrinogen IX + 2 CO2 + 2 H2O (R03220, EC 1.3.3.3). Catalysed by coproporphyrinogen III oxidase: hemF (RCA23_c06380).
(9) Protoporphyrinogen IX <=> Protoporphyrin. Reaction R03222 or R09489 or R12605. No gene is listed for this step.
(10) Protoporphyrin <=> Heme. Protoporphyrin + Fe2+ <=> Heme + 2 H+ (R00310, EC 4.98.1.1). Catalysed by protoporphyrin/coproporphyrin ferrochelatase: hemH (RCA23_c30760).

## Reaction sequence 57 (genes listed for only part of it)
(1) Phosphoenolpyruvate + D-Erythrose 4-phosphate <=> 2-Dehydro-3-deoxy-D-arabino-heptonate 7-phosphate. Phosphoenolpyruvate + D-Erythrose 4-phosphate + H2O <=> 2-Dehydro-3-deoxy-D-arabino-heptonate 7-phosphate + Orthophosphate (R01826, EC 2.5.1.54). Catalysed by 3-deoxy-7-phosphoheptulonate synthase: RCA23_c16060.
(2) 2-Dehydro-3-deoxy-D-arabino-heptonate 7-phosphate <=> 3-Dehydroquinate. 2-Dehydro-3-deoxy-D-arabino-heptonate 7-phosphate <=> 3-Dehydroquinate + Orthophosphate (R03083, EC 4.2.3.4). Catalysed by 3-dehydroquinate synthase: aroB (RCA23_c15100).
(3) 3-Dehydroquinate <=> 3-Dehydroshikimate. 3-Dehydroquinate <=> 3-Dehydroshikimate + H2O (R03084, EC 4.2.1.10). Catalysed by 3-dehydroquinate dehydratase II: aroQ (RCA23_c20530).
(4) 3-Dehydroshikimate <=> Shikimate. Reaction R02413. No gene is listed for this step.
(5) Shikimate <=> Shikimate 3-phosphate. ATP + Shikimate <=> ADP + Shikimate 3-phosphate (R02412, EC 2.7.1.71). Catalysed by shikimate kinase: aroK1 (RCA23_c15090).
(6) Shikimate 3-phosphate <=> 5-O-(1-Carboxyvinyl)-3-phosphoshikimate. Phosphoenolpyruvate + Shikimate 3-phosphate <=> Orthophosphate + 5-O-(1-Carboxyvinyl)-3-phosphoshikimate (R03460, EC 2.5.1.19). Catalysed by 3-phosphoshikimate 1-carboxyvinyltransferase: aroA (RCA23_c20050).
(7) 5-O-(1-Carboxyvinyl)-3-phosphoshikimate <=> Chorismate. 5-O-(1-Carboxyvinyl)-3-phosphoshikimate <=> Chorismate + Orthophosphate (R01714, EC 4.2.3.5). Catalysed by chorismate synthase: aroC (RCA23_c00290).

## Reaction sequence 58
(1) L-Glutamine <=> Carbamoyl phosphate. 2 ATP + L-Glutamine + HCO3- + H2O <=> 2 ADP + Orthophosphate + L-Glutamate + Carbamoyl phosphate (R00575, EC 6.3.5.5). Catalysed by carbamoyl-phosphate synthase large subunit: carB (RCA23_c01710); carbamoyl-phosphate synthase small subunit: carA (RCA23_c02510).
(2) Carbamoyl phosphate <=> N-Carbamoyl-L-aspartate. Carbamoyl phosphate + L-Aspartate <=> Orthophosphate + N-Carbamoyl-L-aspartate (R01397, EC 2.1.3.2). Catalysed by aspartate carbamoyltransferase catalytic subunit: pyrB (RCA23_c05630).
(3) N-Carbamoyl-L-aspartate <=> (S)-Dihydroorotate. (S)-Dihydroorotate + H2O <=> N-Carbamoyl-L-aspartate (R01993, EC 3.5.2.3). Catalysed by dihydroorotase: pyrC1 (RCA23_c05620), pyrC2 (RCA23_c13970).
(4) (S)-Dihydroorotate <=> Orotate. (S)-Dihydroorotate + Quinone <=> Orotate + Hydroquinone (R01868, EC 1.3.5.2). Catalysed by dihydroorotate dehydrogenase: pyrD (RCA23_c02310).
(5) Orotate + 5-Phospho-alpha-D-ribose 1-diphosphate <=> Orotidine 5'-phosphate. Orotidine 5'-phosphate + Diphosphate <=> Orotate + 5-Phospho-alpha-D-ribose 1-diphosphate (R01870, EC 2.4.2.10). Catalysed by orotate phosphoribosyltransferase: pyrE (RCA23_c13960).
(6) Orotidine 5'-phosphate <=> UMP. Orotidine 5'-phosphate <=> UMP + CO2 (R00965, EC 4.1.1.23). Catalysed by orotidine-5'-phosphate decarboxylase: pyrF (RCA23_c28500).

## Reaction sequence 59 (genes listed for only part of it)
(1) L-Leucine <=> 4-Methyl-2-oxopentanoate. L-Leucine + 2-Oxoglutarate <=> 4-Methyl-2-oxopentanoate + L-Glutamate (R01090, EC 2.6.1.42). Catalysed by branched-chain amino acid aminotransferase: ilvE, RCA23_c09380, RCA23_c30620.
(2) 4-Methyl-2-oxopentanoate + Enzyme N6-(lipoyl)lysine => [Dihydrolipoyllysine-residue (2-methylpropanoyl)transferase] S-(3-methylbutanoyl)dihydrolipoyllysine. Reaction R07601 then R07602. No gene is listed for this step.
(3) [Dihydrolipoyllysine-residue (2-methylpropanoyl)transferase] S-(3-methylbutanoyl)dihydrolipoyllysine <=> 3-Methylbutanoyl-CoA + Enzyme N6-(dihydrolipoyl)lysine. Reaction R04097. No gene is listed for this step.
(4) Enzyme N6-(dihydrolipoyl)lysine <=> Enzyme N6-(lipoyl)lysine. Reaction R07618 (lpd1, lpd2), as in step 6 of reaction sequence 4.
(5) From the product of step 3: 3-Methylbutanoyl-CoA <=> 3-Methylcrotonyl-CoA. 3-Methylbutanoyl-CoA + FAD <=> 3-Methylcrotonyl-CoA + FADH2 (R04095, EC 1.3.8.4, 1.3.8.7). Catalysed by acyl-CoA dehydrogenase: RCA23_c04490, RCA23_c25570, RCA23_c25650; isovaleryl-CoA dehydrogenase: RCA23_c13450.
(6) 3-Methylcrotonyl-CoA <=> 3-Methylglutaconyl-CoA. ATP + 3-Methylcrotonyl-CoA + HCO3- <=> ADP + Orthophosphate + 3-Methylglutaconyl-CoA (R04138, EC 6.4.1.4). Catalysed by 3-methylcrotonyl-CoA carboxylase alpha subunit: mccA (RCA23_c13490); 3-methylcrotonyl-CoA carboxylase beta subunit: mccB (RCA23_c13470).
(7) 3-Methylglutaconyl-CoA <=> (S)-3-Hydroxy-3-methylglutaryl-CoA. (S)-3-Hydroxy-3-methylglutaryl-CoA <=> 3-Methylglutaconyl-CoA + H2O (R02085, EC 4.2.1.18). Catalysed by methylglutaconyl-CoA hydratase: RCA23_c13510.
(8) (S)-3-Hydroxy-3-methylglutaryl-CoA <=> Acetoacetate. (S)-3-Hydroxy-3-methylglutaryl-CoA <=> Acetyl-CoA + Acetoacetate (R01360, EC 4.1.3.4). Catalysed by hydroxymethylglutaryl-CoA lyase: mvaB (RCA23_c13500).

## Reaction sequence 60
(1) UDP <=> dUDP. Reaction R02018 (nrdJ, RCA23_c21080), as in step 7 of reaction sequence 51.
(2) dUDP <=> dUTP. Reaction R02331 (ndk), as in step 8 of reaction sequence 51.
(3) dUTP <=> dUMP. dUTP + H2O <=> dUMP + Diphosphate (R02100, EC 3.6.1.23). Catalysed by dUTP diphosphatase: dut (RCA23_c21290).
(4) dUMP <=> dTMP. 5,10-Methylenetetrahydrofolate + dUMP + NADPH + H+ <=> Tetrahydrofolate + dTMP + NADP+ (R06613, EC 2.1.1.148). Catalysed by thymidylate synthase (FAD): RCA23_c27960.
(5) dTMP <=> dTDP. ATP + dTMP <=> ADP + dTDP (R02094, EC 2.7.4.9). Catalysed by dTMP kinase: tmk (RCA23_c24930).
(6) dTDP <=> dTTP. ATP + dTDP <=> ADP + dTTP (R02093, EC 2.7.4.6). Catalysed by nucleoside-diphosphate kinase: ndk.

## Reaction sequence 61 (genes listed for only part of it)
(1) Chorismate <=> 4-Hydroxybenzoate. Reaction R01302. No gene is listed for this step.
(2) 4-Hydroxybenzoate + all-trans-Polyprenyl diphosphate <=> 4-Hydroxy-3-polyprenylbenzoate. all-trans-Polyprenyl diphosphate + 4-Hydroxybenzoate <=> 4-Hydroxy-3-polyprenylbenzoate + Diphosphate (R05000, EC 2.5.1.39). Catalysed by 4-hydroxybenzoate polyprenyltransferase: RCA23_c05570.
(3) 4-Hydroxy-3-polyprenylbenzoate <=> 2-Polyprenylphenol. Reaction R04985. No gene is listed for this step.
(4) 2-Polyprenylphenol <=> 2-Polyprenyl-6-hydroxyphenol. Reaction R08768. No gene is listed for this step.
(5) 2-Polyprenyl-6-hydroxyphenol <=> 2-Polyprenyl-6-methoxyphenol. 2-Polyprenyl-6-hydroxyphenol + S-Adenosyl-L-methionine <=> 2-Polyprenyl-6-methoxyphenol + S-Adenosyl-L-homocysteine (R08769, EC 2.1.1.222). Catalysed by 2-polyprenyl-6-hydroxyphenyl methylase / 3-demethylubiquinone-9 3-methyltransferase: ubiG (RCA23_c30820).
(6) 2-Polyprenyl-6-methoxyphenol <=> 2-Methoxy-6-all-trans-polyprenyl-1,4-benzoquinol. 2-Polyprenyl-6-methoxyphenol + Oxygen <=> 2-Methoxy-6-all-trans-polyprenyl-1,4-benzoquinol + H2O (R12658, EC 1.14.13.-). Catalysed by 2-octaprenyl-6-methoxyphenol hydroxylase: RCA23_c00530, ubiH (RCA23_c02470).
(7) 2-Methoxy-6-all-trans-polyprenyl-1,4-benzoquinol <=> 5-Methoxy-2-methyl-3-(all-trans-polyprenyl)benzene-1,4-diol. S-Adenosyl-L-methionine + 2-Methoxy-6-all-trans-polyprenyl-1,4-benzoquinol <=> S-Adenosyl-L-homocysteine + 5-Methoxy-2-methyl-3-(all-trans-polyprenyl)benzene-1,4-diol (R09737, EC 2.1.1.201). Catalysed by demethylmenaquinone methyltransferase / 2-methoxy-6-polyprenyl-1,4-benzoquinol methylase: ubiE (RCA23_c31030).
(8) 5-Methoxy-2-methyl-3-(all-trans-polyprenyl)benzene-1,4-diol <=> 3-Demethylubiquinol. Reaction R12067. No gene is listed for this step.
(9) 3-Demethylubiquinol <=> Ubiquinol. S-Adenosyl-L-methionine + 3-Demethylubiquinol <=> S-Adenosyl-L-homocysteine + Ubiquinol (R12657, EC 2.1.1.64). Catalysed by 2-polyprenyl-6-hydroxyphenyl methylase / 3-demethylubiquinone-9 3-methyltransferase: ubiG.

## Reaction sequence 62 (genes listed for only part of it)
(1) D-Erythrose 4-phosphate <=> 4-Phospho-D-erythronate. Reaction R01825. No gene is listed for this step.
(2) 4-Phospho-D-erythronate <=> 2-Oxo-3-hydroxy-4-phosphobutanoate. Reaction R04210. No gene is listed for this step.
(3) 2-Oxo-3-hydroxy-4-phosphobutanoate <=> O-Phospho-4-hydroxy-L-threonine. O-Phospho-4-hydroxy-L-threonine + 2-Oxoglutarate <=> 2-Oxo-3-hydroxy-4-phosphobutanoate + L-Glutamate (R05085, EC 2.6.1.52). Catalysed by phosphoserine aminotransferase: serC.
(4) O-Phospho-4-hydroxy-L-threonine <=> 2-Amino-3-oxo-4-phosphonooxybutyrate. O-Phospho-4-hydroxy-L-threonine + NAD+ <=> 2-Amino-3-oxo-4-phosphonooxybutyrate + NADH + H+ (R05681, EC 1.1.1.262). Catalysed by 4-hydroxythreonine-4-phosphate dehydrogenase: pdxA (RCA23_c17820).
(5) 2-Amino-3-oxo-4-phosphonooxybutyrate <=> 3-Amino-2-oxopropyl phosphate. 2-Amino-3-oxo-4-phosphonooxybutyrate <=> 3-Amino-2-oxopropyl phosphate + CO2 (R07406, EC 1.1.1.262). Catalysed by 4-hydroxythreonine-4-phosphate dehydrogenase: pdxA.
(6) 3-Amino-2-oxopropyl phosphate <=> Pyridoxine phosphate. 3-Amino-2-oxopropyl phosphate + 1-Deoxy-D-xylulose 5-phosphate <=> Pyridoxine phosphate + Orthophosphate + 2 H2O (R05838, EC 2.6.99.2). Catalysed by pyridoxine 5-phosphate synthase: pdxJ (RCA23_c25740).
(7) Pyridoxine phosphate <=> Pyridoxal phosphate. Pyridoxine phosphate + Oxygen <=> Hydrogen peroxide + Pyridoxal phosphate (R00278, EC 1.4.3.5). Catalysed by pyridoxamine 5'-phosphate oxidase: pdxH (RCA23_c17160).

## Reaction sequence 63 (genes listed for only part of it)
(1) Betaine <=> N,N-Dimethylglycine. Reaction R13016. No gene is listed for this step.
(2) N,N-Dimethylglycine <=> Sarcosine. N,N-Dimethylglycine + Tetrahydrofolate + Electron-transferring flavoprotein <=> Sarcosine + 5,10-Methylenetetrahydrofolate + Reduced electron-transferring flavoprotein (R01565, EC 1.5.8.4). Catalysed by dimethylglycine dehydrogenase: RCA23_c00660, RCA23_c01560, RCA23_c15530, RCA23_c15540, RCA23_c20240, RCA23_c21230.
(3) Sarcosine <=> Glycine. Sarcosine + H2O + Oxygen <=> Glycine + Formaldehyde + Hydrogen peroxide (R00610, EC 1.5.3.1). Catalysed by sarcosine oxidase, subunit alpha: soxA3 (RCA23_c18500); sarcosine oxidase, subunit beta: soxB3 (RCA23_c18520); sarcosine oxidase, subunit delta: soxD3 (RCA23_c18510); sarcosine oxidase, subunit gamma: soxG3 (RCA23_c18490). Alternatively: Sarcosine + Tetrahydrofolate + Oxygen <=> Glycine + 5,10-Methylenetetrahydrofolate + Hydrogen peroxide (R12967, EC 1.5.3.24). Catalysed by sarcosine oxidase, subunit alpha: soxA3; sarcosine oxidase, subunit beta: soxB3; sarcosine oxidase, subunit delta: soxD3; sarcosine oxidase, subunit gamma: soxG3.
(4) Glycine <=> L-Serine. Reaction R00945 (glyA), as in step 1 of reaction sequence 25.
(5) L-Serine <=> Pyruvate. L-Serine <=> Pyruvate + Ammonia (R00220, EC 4.3.1.17, 4.3.1.19). Catalysed by L-serine dehydratase: sdaB (RCA23_c27650); threonine dehydratase: RCA23_c04630, sRY (RCA23_c20180), RCA23_c30650.

## Reaction sequence 64 (genes listed for only part of it)
(1) Acetyl-CoA <=> Malonyl-CoA. ATP + Acetyl-CoA + HCO3- <=> ADP + Orthophosphate + Malonyl-CoA (R00742, EC 6.4.1.2). Catalysed by acetyl-CoA carboxylase, biotin carboxylase subunit: accC1 (RCA23_c03890); acetyl-CoA carboxylase carboxyl transferase subunit alpha: accA (RCA23_c05970); acetyl-CoA carboxylase carboxyl transferase subunit beta: accD (RCA23_c03290).
(2) Malonyl-CoA <=> Malonyl-[acyl-carrier protein]. Malonyl-CoA + Acyl-carrier protein <=> CoA + Malonyl-[acyl-carrier protein] (R01626, EC 2.3.1.39). Catalysed by [acyl-carrier-protein] S-malonyltransferase: RCA23_c18100.
(3) From the substrate of step 1: Acetyl-CoA <=> Acetyl-[acyl-carrier protein]. Reaction R01624. No gene is listed for this step.
(4) Acetyl-[acyl-carrier protein] + Malonyl-[acyl-carrier protein] <=> Acetoacetyl-[acp]. Reaction R04355 (fabB, fabF2), as in step 1 of reaction sequence 1.
* Alternative to steps 3-4: Acetyl-CoA + Malonyl-[acyl-carrier protein] <=> Acetoacetyl-[acp]. Acetyl-CoA + Malonyl-[acyl-carrier protein] <=> Acetoacetyl-[acp] + CoA + CO2 (R10707, EC 2.3.1.180). Catalysed by 3-oxoacyl-[acyl-carrier-protein] synthase III: fabH (RCA23_c16750).

## Reaction sequence 65 (genes listed for only part of it)
(1) Acetyl-CoA <=> Acetoacetyl-CoA. Reaction R00238 (phaA1, thlA, RCA23_c02220, phaA2), as in step 1 of reaction sequence 2.
(2) Acetoacetyl-CoA + Acetyl-CoA <=> (S)-3-Hydroxy-3-methylglutaryl-CoA. Reaction R01978. No gene is listed for this step.
(3) (S)-3-Hydroxy-3-methylglutaryl-CoA <=> Acetoacetate + Acetyl-CoA. Reaction R01360 (mvaB), as in step 8 of reaction sequence 59.
(4) Acetoacetate <=> (R)-3-Hydroxybutanoate. (R)-3-Hydroxybutanoate + NAD+ <=> Acetoacetate + NADH + H+ (R01361, EC 1.1.1.30). Catalysed by 3-hydroxybutyrate dehydrogenase: bdhA (RCA23_c02980), RCA23_c10670.
(5) From the product of step 3: Acetoacetate <=> Acetone. Acetoacetate <=> Acetone + CO2 (R01366, EC 4.1.1.4). Catalysed by acetoacetate decarboxylase: RCA23_c23280.

## Reaction sequence 66
(1) Chorismate <=> Prephenate (R01715, EC 5.4.99.5). Catalysed by chorismate mutase: RCA23_c29000.
(2) Prephenate <=> Phenylpyruvate. Prephenate <=> Phenylpyruvate + H2O + CO2 (R01373, EC 4.2.1.51). Catalysed by prephenate dehydratase: pheA (RCA23_c06260).
(3) Phenylpyruvate <=> L-Phenylalanine. L-Phenylalanine + 2-Oxoglutarate <=> Phenylpyruvate + L-Glutamate (R00694, EC 2.6.1.1, 2.6.1.9). Catalysed by aspartate aminotransferase: aatA (RCA23_c28020); aspartate aminotransferase: tyrB (RCA23_c03550); histidinol-phosphate aminotransferase: hisC1, hisC2.

## Reaction sequence 67 (genes listed for only part of it)
(1) L-Glutamate <=> 4-Aminobutanoate. Reaction R00261. No gene is listed for this step.
(2) 4-Aminobutanoate <=> Succinate semialdehyde. 4-Aminobutanoate + Pyruvate <=> Succinate semialdehyde + L-Alanine (R10178, EC 2.6.1.96). Catalysed by 4-aminobutyrate---pyruvate transaminase: RCA23_c27850.
(3) Succinate semialdehyde <=> Succinate. Succinate semialdehyde + NAD+ + H2O <=> Succinate + NADH + H+ (R00713, EC 1.2.1.16). Catalysed by succinate-semialdehyde dehydrogenase / glutarate-semialdehyde dehydrogenase: gabD (RCA23_c01250). Alternatively: Succinate semialdehyde + NADP+ + H2O <=> Succinate + NADPH + H+ (R00714, EC 1.2.1.16, 1.2.1.79). Catalysed by succinate-semialdehyde dehydrogenase / glutarate-semialdehyde dehydrogenase: gabD.

## Reaction sequence 68 (genes listed for only part of it)
(1) Putrescine <=> gamma-L-Glutamylputrescine. Reaction R07414. No gene is listed for this step.
(2) gamma-L-Glutamylputrescine <=> gamma-Glutamyl-gamma-aminobutyraldehyde. gamma-L-Glutamylputrescine + H2O + Oxygen <=> gamma-Glutamyl-gamma-aminobutyraldehyde + Ammonia + Hydrogen peroxide (R07415, EC 1.4.3.-). Catalysed by gamma-glutamylputrescine oxidase: puuB2 (RCA23_c27840).
(3) gamma-Glutamyl-gamma-aminobutyraldehyde <=> 4-(L-gamma-Glutamylamino)butanoate. gamma-Glutamyl-gamma-aminobutyraldehyde + NAD+ + H2O <=> 4-(L-gamma-Glutamylamino)butanoate + NADH + H+ (R07417, EC 1.2.1.99). Catalysed by 4-(gamma-glutamylamino)butanal dehydrogenase: RCA23_c04860, puuC (RCA23_c26350). Alternatively: gamma-Glutamyl-gamma-aminobutyraldehyde + NADP+ + H2O <=> 4-(L-gamma-Glutamylamino)butanoate + NADPH + H+ (R07418, EC 1.2.1.99). Catalysed by 4-(gamma-glutamylamino)butanal dehydrogenase: RCA23_c04860, puuC.
(4) 4-(L-gamma-Glutamylamino)butanoate <=> 4-Aminobutanoate. Reaction R07419. No gene is listed for this step.

## Reaction sequence 69 (genes listed for only part of it)
(1) D-Ribulose 5-phosphate <=> D-Arabinose 5-phosphate. D-Arabinose 5-phosphate <=> D-Ribulose 5-phosphate (R01530, EC 5.3.1.13). Catalysed by arabinose-5-phosphate isomerase: kdsD (RCA23_c25490).
(2) D-Arabinose 5-phosphate <=> 3-Deoxy-D-manno-octulosonate 8-phosphate. 3-Deoxy-D-manno-octulosonate 8-phosphate + Orthophosphate <=> Phosphoenolpyruvate + D-Arabinose 5-phosphate + H2O (R03254, EC 2.5.1.55). Catalysed by 2-dehydro-3-deoxyphosphooctonate aldolase (KDO 8-P synthase): kdsA (RCA23_c25480).
(3) 3-Deoxy-D-manno-octulosonate 8-phosphate <=> 3-Deoxy-D-manno-octulosonate. Reaction R03350. No gene is listed for this step.
(4) 3-Deoxy-D-manno-octulosonate <=> CMP-3-deoxy-D-manno-octulosonate. CTP + 3-Deoxy-D-manno-octulosonate <=> Diphosphate + CMP-3-deoxy-D-manno-octulosonate (R03351, EC 2.7.7.38). Catalysed by 3-deoxy-manno-octulosonate cytidylyltransferase (CMP-KDO synthetase): kdsB (RCA23_c25500).

## Reaction sequence 70 (genes listed for only part of it)
(1) L-Valine <=> 3-Methyl-2-oxobutanoic acid. Reaction R01214 (ilvE, RCA23_c09380, RCA23_c30620), as in step 5 of reaction sequence 5.
(2) 3-Methyl-2-oxobutanoic acid <=> 2-Dehydropantoate. 5,10-Methylenetetrahydrofolate + 3-Methyl-2-oxobutanoic acid + H2O <=> Tetrahydrofolate + 2-Dehydropantoate (R01226, EC 2.1.2.11). Catalysed by 3-methyl-2-oxobutanoate hydroxymethyltransferase: panB1 (RCA23_c21250), panB2 (RCA23_c27120).
(3) 2-Dehydropantoate <=> (R)-Pantoate. Reaction R02472. No gene is listed for this step.
(4) New starting compound: L-Aspartate <=> beta-Alanine. Reaction R00489. No gene is listed for this step.
(5) (R)-Pantoate + beta-Alanine <=> Pantothenate. ATP + (R)-Pantoate + beta-Alanine <=> AMP + Diphosphate + Pantothenate (R02473, EC 6.3.2.1). Catalysed by pantoate--beta-alanine ligase: panC (RCA23_c21240).

## Reaction sequence 71 (genes listed for only part of it)
(1) Pyruvate <=> (R)-2-Methylmalate. Reaction R07399. No gene is listed for this step.
(2) (R)-2-Methylmalate <=> 2-Methylmaleate. (R)-2-Methylmalate <=> 2-Methylmaleate + H2O (R03896, EC 4.2.1.35). Catalysed by 3-isopropylmalate/(R)-2-methylmalate dehydratase large subunit: leuC1, leuC2; 3-isopropylmalate/(R)-2-methylmalate dehydratase small subunit: leuD1, leuD2.
(3) 2-Methylmaleate <=> D-erythro-3-Methylmalate. 2-Methylmaleate + H2O <=> D-erythro-3-Methylmalate (R03898, EC 4.2.1.35). Catalysed by 3-isopropylmalate/(R)-2-methylmalate dehydratase large subunit: leuC1, leuC2; 3-isopropylmalate/(R)-2-methylmalate dehydratase small subunit: leuD1, leuD2.
(4) D-erythro-3-Methylmalate <=> 2-Oxobutanoate. 2-Oxobutanoate + CO2 + NADH + H+ <=> D-erythro-3-Methylmalate + NAD+ (R00994, EC 1.1.1.85). Catalysed by 3-isopropylmalate dehydrogenase: leuB.

## Reaction sequence 72 (genes listed for only part of it)
(1) S,S-Dimethyl-beta-propiothetin <=> 3-(Methylthio)propanoate. Reaction R10333. No gene is listed for this step.

Name of this pathway: Metabolic pathways - Planktomarina temperata
KEGG pathway ptp01100
